One subsystem of AGORA2 Aeromonas veronii AER397, a genome-scale metabolic model of Aeromonas veronii AER397, version 2.01: 196 reactions and 73 genes (part 2 of 2).

- 1-isotetradecanoyl-sn-glycerol 3-phosphate (12-methyl-tridecanoyl, iso-C14) + fa1coa,Iso-C14:0 CoA Isotetradecanoyl-CoA -> CoA + H+ + 1,2-diisotetradecanoyl-sn-glycerol 3-phosphate (12-methyl-tridecanoyl, iso-C14) in the cytosol. isotetradecanoyl-1-acylglycerol-3-phosphate O-acyltransferase (EC 2.3.1.51), encoded by FOB40_RS11890 or HMPREF1169_RS15905. MetaNetX MNXR28673.
- CTP + H+ + 1,2-diisotetradecanoyl-sn-glycerol 3-phosphate (12-methyl-tridecanoyl, iso-C14) -> CDP-1,2-diisotetradecanoylglycerol (12-methyl-tridecanoyl, iso-C14) + Diphosphate in the cytosol. isotetradecanoyl-phosphatidate cytidylyltransferase (EC 2.7.7.41), encoded by WP_013724021.1 or HMPREF1169_RS03340. MetaNetX MNXR80503.
- CDP-1,2-diisotetradecanoylglycerol (12-methyl-tridecanoyl, iso-C14) + Glycerol 3-phosphate -> CMP + H+ + Phosphatidylglycerophosphate (12-methyltridecanoyl, iso-C14) in the cytosol. isotetradecanoyl-CDPdiacylglycerolsn-glycerol-3-phosphate 3-phosphatidyltransferase (EC 2.7.8.5), encoded by WP_005337443.1 or HMPREF1169_RS06155. MetaNetX MNXR28718.
- H2O + Phosphatidylglycerophosphate (12-methyltridecanoyl, iso-C14) -> Phosphatidylglycerol (12-methyltridecanoyl, iso-C14) + phosphate in the cytosol. isotetradecanoyl-Phosphatidylglycerophosphate phosphohydrolase (EC 3.1.3.27), encoded by (WP_005349509.1 or HMPREF1169_RS02635) or HMPREF1169_RS10690. MetaNetX MNXR28724.
- CDP-1,2-diisotetradecanoylglycerol (12-methyl-tridecanoyl, iso-C14) + L-serine -> CMP + H+ + Phosphatidylserine (12-methyl-tridecanoyl, iso-C14) in the cytosol. isotetradecanoyl-CDPdiacylglycerol-serine O-phosphatidyltransferase (EC 2.7.8.8), encoded by HMPREF1169_RS17765. MetaNetX MNXR28685.
- H+ + Phosphatidylserine (12-methyl-tridecanoyl, iso-C14) -> CO2 + Phosphatidylethanolamine (12-methyl-tridecanoyl, iso-C14) in the cytosol. isotetradecanoyl-phosphatidylserine decarboxylase (EC 4.1.1.65), encoded by HMPREF1169_RS02270 or WP_041202663.1. MetaNetX MNXR28691.
- Glycerol 3-phosphate + H+ + fa3coa,Iso-C15:0 CoA Isopentadecanoyl-CoA -> 1-isopentadecanoyl-sn-glycerol 3-phosphate (13-methyl-tetradecanoyl, iso-C15) + CoA in the cytosol. isopentadecanoyl-glycerol-3-phosphate O-acyltransferase (EC 2.3.1.15), encoded by (WP_041202815.1 or HMPREF1169_RS19245) or (HMPREF1169_RS16660 and HMPREF1169_RS08420). MetaNetX MNXR28665.
- 1-isopentadecanoyl-sn-glycerol 3-phosphate (13-methyl-tetradecanoyl, iso-C15) + fa3coa,Iso-C15:0 CoA Isopentadecanoyl-CoA -> CoA + H+ + 1,2-diisopentadecanoyl-sn-glycerol 3-phosphate (13-methyl-tetradecanoyl, iso-C15) in the cytosol. isopentadecanoyl-1-acylglycerol-3-phosphate O-acyltransferase (EC 2.3.1.51), encoded by HMPREF1169_RS15905 or FOB40_RS11890. MetaNetX MNXR28674.
- CTP + H+ + 1,2-diisopentadecanoyl-sn-glycerol 3-phosphate (13-methyl-tetradecanoyl, iso-C15) -> CDP-1,2-diisopentadecanoylglycerol (13-methyl-tetradecanoyl, iso-C15) + Diphosphate in the cytosol. isopentadecanoyl-phosphatidate cytidylyltransferase (EC 2.7.7.41), encoded by WP_013724021.1 or HMPREF1169_RS03340. MetaNetX MNXR80504.
- CDP-1,2-diisopentadecanoylglycerol (13-methyl-tetradecanoyl, iso-C15) + Glycerol 3-phosphate -> CMP + H+ + Phosphatidylglycerophosphate (13-methyltetradecanoyl, iso-C15) in the cytosol. isopentadecanoyl-CDPdiacylglycerolsn-glycerol-3-phosphate 3-phosphatidyltransferase (EC 2.7.8.5), encoded by WP_005337443.1 or HMPREF1169_RS06155. MetaNetX MNXR28719.
- H2O + Phosphatidylglycerophosphate (13-methyltetradecanoyl, iso-C15) -> Phosphatidylglycerol (13-methyltetradecanoyl, iso-C15) + phosphate in the cytosol. isopentadecanoyl-Phosphatidylglycerophosphate phosphohydrolase (EC 3.1.3.27), encoded by (WP_005349509.1 or HMPREF1169_RS02635) or HMPREF1169_RS10690. MetaNetX MNXR28725.
- CDP-1,2-diisopentadecanoylglycerol (13-methyl-tetradecanoyl, iso-C15) + L-serine -> CMP + H+ + Phosphatidylserine (13-methyl-tetradecanoyl, iso-C15) in the cytosol. isopentadecanoyl-CDPdiacylglycerol-serine O-phosphatidyltransferase (EC 2.7.8.8), encoded by HMPREF1169_RS17765. MetaNetX MNXR28686.
- H+ + Phosphatidylserine (13-methyl-tetradecanoyl, iso-C15) -> CO2 + Phosphatidylethanolamine (13-methyl-tetradecanoyl, iso-C15) in the cytosol. isopentadecanoyl-phosphatidylserine decarboxylase (EC 4.1.1.65), encoded by HMPREF1169_RS02270 or WP_041202663.1. MetaNetX MNXR28692.
- Glycerol 3-phosphate + H+ + fa6coa,Iso-C16:0 CoA Isohexadecanoyl-CoA -> 1-isohexadecanoyl-sn-glycerol 3-phosphate (14-methyl-pentadecanoyl, iso-C16) + CoA in the cytosol. isohexadecanoyl-glycerol-3-phosphate O-acyltransferase (EC 2.3.1.15), encoded by (HMPREF1169_RS19245 or WP_041202815.1) or (HMPREF1169_RS16660 and HMPREF1169_RS08420). MetaNetX MNXR28667.
- 1-isohexadecanoyl-sn-glycerol 3-phosphate (14-methyl-pentadecanoyl, iso-C16) + fa6coa,Iso-C16:0 CoA Isohexadecanoyl-CoA -> CoA + H+ + 1,2-diisohexadecanoyl-sn-glycerol 3-phosphate (14-methyl-pentadecanoyl, iso-C16) in the cytosol. isohexadecanoyl-1-acylglycerol-3-phosphate O-acyltransferase (EC 2.3.1.51), encoded by FOB40_RS11890 or HMPREF1169_RS15905. MetaNetX MNXR28676.
- CTP + H+ + 1,2-diisohexadecanoyl-sn-glycerol 3-phosphate (14-methyl-pentadecanoyl, iso-C16) -> CDP-1,2-diisohexadecanoylglycerol (14-methyl-pentadecanoyl, iso-C16) + Diphosphate in the cytosol. isohexadecanoyl-phosphatidate cytidylyltransferase (EC 2.7.7.41), encoded by WP_013724021.1 or HMPREF1169_RS03340. MetaNetX MNXR80506.
- CDP-1,2-diisohexadecanoylglycerol (14-methyl-pentadecanoyl, iso-C16) + Glycerol 3-phosphate -> CMP + H+ + Phosphatidylglycerophosphate (14-methylpentadecanoyl, iso-C16) in the cytosol. isohexadecanoyl-CDPdiacylglycerolsn-glycerol-3-phosphate 3-phosphatidyltransferase (EC 2.7.8.5), encoded by HMPREF1169_RS06155 or WP_005337443.1. MetaNetX MNXR28721.
- H2O + Phosphatidylglycerophosphate (14-methylpentadecanoyl, iso-C16) -> Phosphatidylglycerol (14-methylpentadecanoyl, iso-C16) + phosphate in the cytosol. isohexadecanoyl-Phosphatidylglycerophosphate phosphohydrolase (EC 3.1.3.27), encoded by (HMPREF1169_RS02635 or WP_005349509.1) or HMPREF1169_RS10690. MetaNetX MNXR28727.
- CDP-1,2-diisohexadecanoylglycerol (14-methyl-pentadecanoyl, iso-C16) + L-serine -> CMP + H+ + Phosphatidylserine (14-methyl-pentadecanoyl, iso-C16) in the cytosol. isohexadecanoyl-CDPdiacylglycerol-serine O-phosphatidyltransferase (EC 2.7.8.8), encoded by HMPREF1169_RS17765. MetaNetX MNXR28688.
- H+ + Phosphatidylserine (14-methyl-pentadecanoyl, iso-C16) -> CO2 + Phosphatidylethanolamine (14-methyl-pentadecanoyl, iso-C16) in the cytosol. isohexadecanoyl-phosphatidylserine decarboxylase (EC 4.1.1.65), encoded by HMPREF1169_RS02270 or WP_041202663.1. MetaNetX MNXR28694.
- Glycerol 3-phosphate + fa11coa, Iso-C17:0 CoA Isoheptadecanoyl-CoA -> 1-isoheptadecanoyl-sn-glycerol 3-phosphate (15-methyl-hexadecanoyl, iso-C17) + CoA in the cytosol. isoheptadecanoyl-glycerol-3-phosphate O-acyltransferase (EC 2.3.1.15), encoded by (HMPREF1169_RS19245 or WP_041202815.1) or (HMPREF1169_RS08420 and HMPREF1169_RS16660). MetaNetX MNXR28662.
- 1-isoheptadecanoyl-sn-glycerol 3-phosphate (15-methyl-hexadecanoyl, iso-C17) + fa11coa, Iso-C17:0 CoA Isoheptadecanoyl-CoA -> CoA + 1,2-diisoheptadecanoyl-sn-glycerol 3-phosphate (15-methyl-hexadecanoyl, iso-C17) in the cytosol. isoheptadecanoyl-1-acylglycerol-3-phosphate O-acyltransferase (EC 2.3.1.51), encoded by HMPREF1169_RS15905 or FOB40_RS11890. MetaNetX MNXR28672.
- CTP + H+ + 1,2-diisoheptadecanoyl-sn-glycerol 3-phosphate (15-methyl-hexadecanoyl, iso-C17) -> CDP-1,2-diisoheptadecanoylglycerol (15-methyl-hexadecanoyl, iso-C17) + Diphosphate in the cytosol. isoheptadecanoyl-phosphatidate cytidylyltransferase (EC 2.7.7.41), encoded by HMPREF1169_RS03340 or WP_013724021.1. MetaNetX MNXR80501.
- CDP-1,2-diisoheptadecanoylglycerol (15-methyl-hexadecanoyl, iso-C17) + Glycerol 3-phosphate -> CMP + H+ + Phosphatidylglycerophosphate (15-methyl-hexadecanoyl, iso-C17) in the cytosol. isoheptadecanoyl-CDPdiacylglycerolsn-glycerol-3-phosphate 3-phosphatidyltransferase (EC 2.7.8.5), encoded by WP_005337443.1 or HMPREF1169_RS06155. MetaNetX MNXR28716.
- H2O + Phosphatidylglycerophosphate (15-methyl-hexadecanoyl, iso-C17) -> Phosphatidylglycerol (15-methyl-hexadecanoyl, iso-C17) + phosphate in the cytosol. isoheptadecanoyl-Phosphatidylglycerophosphate phosphohydrolase (EC 3.1.3.27), encoded by (WP_005349509.1 or HMPREF1169_RS02635) or HMPREF1169_RS10690. MetaNetX MNXR28722.
- CDP-1,2-diisoheptadecanoylglycerol (15-methyl-hexadecanoyl, iso-C17) + L-serine -> CMP + H+ + Phosphatidylserine (15-methyl-hexadecanoyl, iso-C17) in the cytosol. isoheptadecanoyl-CDPdiacylglycerol-serine O-phosphatidyltransferase (EC 2.7.8.8), encoded by HMPREF1169_RS17765. MetaNetX MNXR28683.
- H+ + Phosphatidylserine (15-methyl-hexadecanoyl, iso-C17) -> CO2 + Phosphatidylethanolamine (15-methyl-hexadecanoyl, iso-C17) in the cytosol. isoheptadecanoyl-phosphatidylserine decarboxylase (EC 4.1.1.65), encoded by HMPREF1169_RS02270 or WP_041202663.1. MetaNetX MNXR28689.
- Glycerol 3-phosphate + NADP+ -> Dihydroxyacetone phosphate + H+ + NADPH in the cytosol. glycerol-3-phosphate dehydrogenase (NADP) (EC 1.1.1.94), encoded by HMPREF1169_RS17710 or HMPREF1169_RS17710. Rhea 11099; KEGG R00844; MetaNetX MNXR99877.
- Glycerol 3-phosphate + Ubiquinone-8 -> Dihydroxyacetone phosphate + Ubiquinol-8 in the cytosol. glycerol-3-phosphate dehydrogenase (ubiquinone-8) (EC 1.1.99.5), encoded by WP_005355367.1 or WP_005350869.1. MetaNetX MNXR69074.
- Glycerol 3-phosphate + Menaquinone 8 -> Dihydroxyacetone phosphate + Menaquinol 8 in the cytosol. glycerol-3-phosphate dehydrogenase (menaquinone-8) (EC 1.1.99.5), encoded by HMPREF1169_RS06075 or ((WP_005352456.1 or HMPREF1169_RS09980) and HMPREF1169_RS09975). MetaNetX MNXR26706.
- 2-Demethylmenaquinone 8 + Glycerol 3-phosphate -> 2-Demethylmenaquinol 8 + Dihydroxyacetone phosphate in the cytosol. glycerol-3-phosphate dehydrogenase (demethylmenaquinone-8) (EC 1.1.99.5), encoded by HMPREF1169_RS06075 or (HMPREF1169_RS09975 and (WP_005352456.1 or HMPREF1169_RS09980)). MetaNetX MNXR69075.
- FAD + Glycerol 3-phosphate -> Dihydroxyacetone phosphate + FADH2 in the cytosol. glycerol 3 phosphate dehydrogenase FAD irreversible, encoded by (WP_005352456.1 or HMPREF1169_RS09980) or HMPREF1169_RS06075 or HMPREF1169_RS09975 or (WP_005355367.1 or WP_005350869.1).
- CDP-1,2-ditetradecanoylglycerol + L-serine -> CMP + H+ + phosphatidylserine (ditetradecanoyl, n-C14:0) in the cytosol. Phosphatidylserine syntase (n-C14:0) (EC 2.7.8.8), encoded by HMPREF1169_RS17765. MetaNetX MNXR69813.
- H+ + phosphatidylserine (ditetradecanoyl, n-C14:0) -> CO2 + phosphatidylethanolamine (ditetradecanoyl, n-C14:0) in the cytosol. Phosphatidylserine decarboxylase (n-C14:0) (EC 4.1.1.65), encoded by HMPREF1169_RS02270 or WP_041202663.1. MetaNetX MNXR69802.
- N-Acyl-L-amino acid + H2O <-> R total + H+ + L-2-Amino acid in the cytosol. N-Acyl-L-amino-acid amidohydrolase, encoded by WP_005350448.1.
- ATP + CoA + Pimelate -> AMP + Pimeloyl-CoA + Diphosphate in the cytosol. 6-carboxyhexanoate-CoA ligase (EC 6.2.1.14), no gene assigned. MetaNetX MNXR1141.
- 1,2-Diacyl-sn-glycerol (didodecanoyl, n-C12:0) + ATP -> ADP + H+ + 1,2-didodecanoyl-sn-glycerol 3-phosphate in the cytosol. diacylglycerol kinase (n-C12:0) (EC 2.7.1.107), encoded by WP_005354163.1 or HMPREF1169_RS11445 or FOB40_RS06985. MetaNetX MNXR94179.
- 1,2-Diacyl-sn-glycerol (ditetradecanoyl, n-C14:0) + ATP -> ADP + H+ + 1,2-ditetradecanoyl-sn-glycerol 3-phosphate in the cytosol. diacylglycerol kinase (n-C14:0) (EC 2.7.1.107), encoded by WP_005354163.1 or FOB40_RS06985 or HMPREF1169_RS11445. MetaNetX MNXR94180.
- 1,2-Diacyl-sn-glycerol (ditetradec-7-enoyl, n-C14:1) + ATP -> ADP + H+ + 1,2-ditetradec-7-enoyl-sn-glycerol 3-phosphate in the cytosol. diacylglycerol kinase (n-C14:1) (EC 2.7.1.107), encoded by WP_005354163.1 or HMPREF1169_RS11445 or FOB40_RS06985. MetaNetX MNXR94181.
- 1,2-Diacyl-sn-glycerol (dihexadecanoyl, n-C16:0) + ATP -> ADP + H+ + 1,2-dihexadecanoyl-sn-glycerol 3-phosphate in the cytosol. diacylglycerol kinase (n-C16:0) (EC 2.7.1.107), encoded by FOB40_RS06985 or HMPREF1169_RS11445 or WP_005354163.1. MetaNetX MNXR82117.
- 1,2-Diacyl-sn-glycerol (dihexadec-9-enoyl, n-C16:1) + ATP -> ADP + H+ + 1,2-dihexadec-9-enoyl-sn-glycerol 3-phosphate in the cytosol. diacylglycerol kinase (n-C16:1) (EC 2.7.1.107), encoded by WP_005354163.1 or FOB40_RS06985 or HMPREF1169_RS11445. MetaNetX MNXR94182.
- 1,2-Diacyl-sn-glycerol (dioctadecanoyl, n-C18:0) + ATP -> ADP + H+ + 1,2-dioctadecanoyl-sn-glycerol 3-phosphate in the cytosol. diacylglycerol kinase (n-C18:0) (EC 2.7.1.107), encoded by HMPREF1169_RS11445 or FOB40_RS06985 or WP_005354163.1. MetaNetX MNXR94183.
- 1,2-Diacyl-sn-glycerol (dioctadec-11-enoyl, n-C18:1) + ATP -> ADP + H+ + 1,2-dioctadec-11-enoyl-sn-glycerol 3-phosphate in the cytosol. diacylglycerol kinase (n-C18:1) (EC 2.7.1.107), encoded by WP_005354163.1 or HMPREF1169_RS11445 or FOB40_RS06985. MetaNetX MNXR94184.
- (2-Aminoethyl)phosphonate + CTP + H+ -> CMP-2-aminoethylphosphonate + Diphosphate in the cytosol. Ethanolamine-Phosphate Cytidylyltransferase (EC 2.7.7.14), encoded by HMPREF1169_RS14015.
- sn-Glycero-3-phosphocholine + H2O -> Choline + Glycerol 3-phosphate + H+ in the cytosol. Glycerophosphodiester Phosphodiesterase (Glycerophosphocholine) (EC 3.1.4.2, 3.1.4.46), encoded by WP_005354017.1 or WP_005350877.1 or HMPREF1169_RS06080 or HMPREF1169_RS13745. Rhea 16064; KEGG R01030; MetaNetX MNXR100410.
- Choline + NADP+ <-> betaine aldehyde + H+ + NADPH in the cytosol. Choline dehydrogenase (NADP), encoded by WP_005350423.1 or WP_005352785.1 or HMPREF1169_RS11690 or WP_005353207.1 or WP_005353194.1 or WP_005350286.1 or HMPREF1169_RS11530 or HMPREF1169_RS04955.
- cholesterol + Phosphatidylcholine -> lysophosphatidylcholine + cholesterol ester in the cytosol. Phosphatidylcholine:Sterol O-Acyltransferase (EC 2.3.1.43), encoded by WP_005350485.1 or HMPREF1169_RS05085. Rhea 21207; KEGG R02114.
- 2-Acyl-Sn-Glycero-3-Phosphocholine <-> lysophosphatidylcholine in the cytosol. Lysolecithin 2,3-acylmutase, encoded by WP_005349539.1 or HMPREF1169_RS02755.
- 1,2-Dianteisoheptadecanoyl-sn-glycerol + ATP -> ADP + H+ + 1,2-dianteisoheptadecanoyl-sn-glycerol 3-phosphate (14-methyl-hexadecanoyl, anteiso-C17) in the cytosol. anteisoheptadecanoyl-Diacylglycerol kinase (EC 2.7.1.107), encoded by WP_005354163.1 or HMPREF1169_RS11445 or FOB40_RS06985. MetaNetX MNXR28711.
- 1,2-Dianteisopentadecanoyl-sn-glycerol + ATP -> ADP + H+ + 1,2-dianteisopentadecanoyl-sn-glycerol 3-phosphate (12-methyl-tetradecanoyl, anteiso-C15) in the cytosol. anteisopentadecanoyl-Diacylglycerol kinase (EC 2.7.1.107), encoded by HMPREF1169_RS11445 or FOB40_RS06985 or WP_005354163.1. MetaNetX MNXR28714.
- 1,2-Diisoheptadecanoyl-sn-glycerol + ATP -> ADP + H+ + 1,2-diisoheptadecanoyl-sn-glycerol 3-phosphate (15-methyl-hexadecanoyl, iso-C17) in the cytosol. isoheptadecanoyl-Diacylglycerol kinase (EC 2.7.1.107), encoded by HMPREF1169_RS11445 or FOB40_RS06985 or WP_005354163.1. MetaNetX MNXR28710.
- 1,2-Diisohexadecanoyl-sn-glycerol + ATP -> ADP + H+ + 1,2-diisohexadecanoyl-sn-glycerol 3-phosphate (14-methyl-pentadecanoyl, iso-C16) in the cytosol. isohexadecanoyl-Diacylglycerol kinase (EC 2.7.1.107), encoded by WP_005354163.1 or HMPREF1169_RS11445 or FOB40_RS06985. MetaNetX MNXR28715.
- 1,2-Diisopentadecanoyl-sn-glycerol + ATP -> ADP + H+ + 1,2-diisopentadecanoyl-sn-glycerol 3-phosphate (13-methyl-tetradecanoyl, iso-C15) in the cytosol. isopentadecanoyl-Diacylglycerol kinase (EC 2.7.1.107), encoded by FOB40_RS06985 or HMPREF1169_RS11445 or WP_005354163.1. MetaNetX MNXR28713.
- 1,2-Diisotetradecanoyl-sn-glycerol + ATP -> ADP + H+ + 1,2-diisotetradecanoyl-sn-glycerol 3-phosphate (12-methyl-tridecanoyl, iso-C14) in the cytosol. isotetradecanoyl-Diacylglycerol kinase (EC 2.7.1.107), encoded by FOB40_RS06985 or HMPREF1169_RS11445 or WP_005354163.1. MetaNetX MNXR28712.
- 1-Acyl-sn-glycero-3-phosphoethanolamine (n-C12:0) + H2O -> laurate + sn-Glycero-3-phosphoethanolamine + H+ in the cytosol. Lysophospholipase L1 (2-acylglycerophosphoethanolamine, n-C12:0) (EC 3.1.1.5), encoded by HMPREF1169_RS11420 or (WP_005355747.1 or HMPREF1169_RS18435). MetaNetX MNXR94194.
- sn-Glycero-3-phosphoethanolamine + H2O -> Ethanolamine + Glycerol 3-phosphate + H+ in the cytosol. Glycerophosphodiester phosphodiesterase (Glycerophosphoethanolamine) (EC 3.1.4.46), encoded by WP_005354017.1 or WP_005350877.1 or HMPREF1169_RS06080 or HMPREF1169_RS13745. MetaNetX MNXR2803.
- 1-Acyl-sn-glycero-3-phosphoethanolamine (n-C14:0) + H2O -> sn-Glycero-3-phosphoethanolamine + H+ + tetradecanoate (n-C14:0) in the cytosol. Lysophospholipase L1 (2-acylglycerophosphoethanolamine, n-C14:0) (EC 3.1.1.5), encoded by HMPREF1169_RS11420 or (WP_005355747.1 or HMPREF1169_RS18435). MetaNetX MNXR3277.
- 1-Acyl-sn-glycero-3-phosphoethanolamine (n-C14:1) + H2O -> sn-Glycero-3-phosphoethanolamine + H+ + tetradecenoate (n-C14:1) in the cytosol. Lysophospholipase L1 (2-acylglycerophosphoethanolamine, n-C14:1) (EC 3.1.1.5), encoded by HMPREF1169_RS11420 or (HMPREF1169_RS18435 or WP_005355747.1). MetaNetX MNXR94195.
- 1-Acyl-sn-glycero-3-phosphoethanolamine (n-C16:0) + H2O -> sn-Glycero-3-phosphoethanolamine + H+ + Hexadecanoate (n-C16:0) in the cytosol. Lysophospholipase L1 (2-acylglycerophosphoethanolamine, n-C16:0) (EC 3.1.1.5), encoded by HMPREF1169_RS11420 or (WP_005355747.1 or HMPREF1169_RS18435). MetaNetX MNXR3279.
- 1-Acyl-sn-glycero-3-phosphoethanolamine (n-C16:1) + H2O -> sn-Glycero-3-phosphoethanolamine + H+ + Hexadecenoate (n-C16:1) in the cytosol. Lysophospholipase L1 (2-acylglycerophosphoethanolamine, n-C16:1) (EC 3.1.1.5), encoded by HMPREF1169_RS11420 or (WP_005355747.1 or HMPREF1169_RS18435). MetaNetX MNXR94196.
- 1-Acyl-sn-glycero-3-phosphoethanolamine (n-C18:0) + H2O -> sn-Glycero-3-phosphoethanolamine + H+ + octadecanoate (n-C18:0) in the cytosol. Lysophospholipase L1 (2-acylglycerophosphoethanolamine, n-C18:0) (EC 3.1.1.5), encoded by HMPREF1169_RS11420 or (WP_005355747.1 or HMPREF1169_RS18435). MetaNetX MNXR80382.
- 1-Acyl-sn-glycero-3-phosphoethanolamine (n-C18:1) + H2O -> sn-Glycero-3-phosphoethanolamine + H+ + octadecenoate (n-C18:1) in the cytosol. Lysophospholipase L1 (2-acylglycerophosphoethanolamine, n-C18:1) (EC 3.1.1.5), encoded by HMPREF1169_RS11420 or (WP_005355747.1 or HMPREF1169_RS18435). MetaNetX MNXR80383.
- 1-Acyl-sn-glycero-3-phosphoglycerol (n-C12:0) + H2O -> laurate + Glycerophosphoglycerol + H+ in the cytosol. Lysophospholipase L1 (2-acylglycerophosphoglycerol, n-C12:0) (EC 3.1.1.5), encoded by HMPREF1169_RS11420 or (HMPREF1169_RS18435 or WP_005355747.1). MetaNetX MNXR94197.
- Glycerophosphoglycerol + H2O -> Glycerol 3-phosphate + Glycerol + H+ in the cytosol. Glycerophosphodiester phosphodiesterase (Glycerophosphoglycerol) (EC 3.1.4.46), encoded by WP_005354017.1 or HMPREF1169_RS13745 or HMPREF1169_RS06080 or WP_005350877.1. MetaNetX MNXR69183.
- 1-Acyl-sn-glycero-3-phosphoglycerol (n-C14:0) + H2O -> Glycerophosphoglycerol + H+ + tetradecanoate (n-C14:0) in the cytosol. Lysophospholipase L1 (2-acylglycerophosphoglycerol, n-C14:0) (EC 3.1.1.5), encoded by HMPREF1169_RS11420 or (WP_005355747.1 or HMPREF1169_RS18435). MetaNetX MNXR94198.
- 1-Acyl-sn-glycero-3-phosphoglycerol (n-C14:1) + H2O -> Glycerophosphoglycerol + H+ + tetradecenoate (n-C14:1) in the cytosol. Lysophospholipase L1 (2-acylglycerophosphoglycerol, n-C14:1) (EC 3.1.1.5), encoded by HMPREF1169_RS11420 or (HMPREF1169_RS18435 or WP_005355747.1). MetaNetX MNXR94199.
- 1-Acyl-sn-glycero-3-phosphoglycerol (n-C16:0) + H2O -> Glycerophosphoglycerol + H+ + Hexadecanoate (n-C16:0) in the cytosol. Lysophospholipase L1 (2-acylglycerophosphoglycerol, n-C16:0) (EC 3.1.1.5), encoded by HMPREF1169_RS11420 or (HMPREF1169_RS18435 or WP_005355747.1). MetaNetX MNXR94200.
- 1-Acyl-sn-glycero-3-phosphoglycerol (n-C16:1) + H2O -> Glycerophosphoglycerol + H+ + Hexadecenoate (n-C16:1) in the cytosol. Lysophospholipase L1 (2-acylglycerophosphoglycerol, n-C16:1) (EC 3.1.1.5), encoded by HMPREF1169_RS11420 or (HMPREF1169_RS18435 or WP_005355747.1). MetaNetX MNXR94201.
- 1-Acyl-sn-glycero-3-phosphoglycerol (n-C18:0) + H2O -> Glycerophosphoglycerol + H+ + octadecanoate (n-C18:0) in the cytosol. Lysophospholipase L1 (2-acylglycerophosphoglycerol, n-C18:0) (EC 3.1.1.5), encoded by HMPREF1169_RS11420 or (WP_005355747.1 or HMPREF1169_RS18435). MetaNetX MNXR94202.
- 1-Acyl-sn-glycero-3-phosphoglycerol (n-C18:1) + H2O -> Glycerophosphoglycerol + H+ + octadecenoate (n-C18:1) in the cytosol. Lysophospholipase L1 (2-acylglycerophosphoglycerol, n-C18:1) (EC 3.1.1.5), encoded by HMPREF1169_RS11420 or (WP_005355747.1 or HMPREF1169_RS18435). MetaNetX MNXR69346.
- 2-dodecanoyl-sn-glycerol 3-phosphate + H2O -> laurate + Glycerol 3-phosphate + 2 H+ in the cytosol. Lysophospholipase L2 (2-acylglycerophosphotidate, n-C12:0) (EC 3.1.1.5), encoded by HMPREF1169_RS11420 or (WP_005355747.1 or HMPREF1169_RS18435). MetaNetX MNXR69347.
- 2-tetradecanoyl-sn-glycerol 3-phosphate + H2O -> Glycerol 3-phosphate + 2 H+ + tetradecanoate (n-C14:0) in the cytosol. Lysophospholipase L2 (2-acylglycerophosphotidate, n-C14:0) (EC 3.1.1.5), encoded by HMPREF1169_RS11420 or (WP_005355747.1 or HMPREF1169_RS18435). MetaNetX MNXR69348.
- 2-tetradec-7-enoyl-sn-glycerol 3-phosphate + H2O -> Glycerol 3-phosphate + 2 H+ + tetradecenoate (n-C14:1) in the cytosol. Lysophospholipase L2 (2-acylglycerophosphotidate, n-C14:1) (EC 3.1.1.5), encoded by HMPREF1169_RS11420 or (WP_005355747.1 or HMPREF1169_RS18435). MetaNetX MNXR69349.
- 2-hexadecanoyl-sn-glycerol 3-phosphate + H2O -> Glycerol 3-phosphate + 2 H+ + Hexadecanoate (n-C16:0) in the cytosol. Lysophospholipase L2 (2-acylglycerophosphotidate, n-C16:0) (EC 3.1.1.5), encoded by HMPREF1169_RS11420 or (WP_005355747.1 or HMPREF1169_RS18435). MetaNetX MNXR83224.
- 2-hexadec-9-enoyl-sn-glycerol 3-phosphate + H2O -> Glycerol 3-phosphate + 2 H+ + Hexadecenoate (n-C16:1) in the cytosol. Lysophospholipase L2 (2-acylglycerophosphotidate, n-C16:1) (EC 3.1.1.5), encoded by HMPREF1169_RS11420 or (HMPREF1169_RS18435 or WP_005355747.1). MetaNetX MNXR80385.
- 2-octadecanoyl-sn-glycerol 3-phosphate + H2O -> Glycerol 3-phosphate + 2 H+ + octadecanoate (n-C18:0) in the cytosol. Lysophospholipase L2 (2-acylglycerophosphotidate, n-C18:0) (EC 3.1.1.5), encoded by HMPREF1169_RS11420 or (HMPREF1169_RS18435 or WP_005355747.1). MetaNetX MNXR83225.
- 2-octadec-11-enoyl-sn-glycerol 3-phosphate + H2O -> Glycerol 3-phosphate + 2 H+ + octadecenoate (n-C18:1) in the cytosol. Lysophospholipase L2 (2-acylglycerophosphotidate, n-C18:1) (EC 3.1.1.5), encoded by HMPREF1169_RS11420 or (WP_005355747.1 or HMPREF1169_RS18435). MetaNetX MNXR69352.
- 2-Acyl-sn-glycero-3-phosphoethanolamine (n-C12:0) + H2O -> laurate + sn-Glycero-3-phosphoethanolamine + H+ in the cytosol. Lysophospholipase L2 (2-acylglycerophosphoethanolamine, n-C12:0) (EC 3.1.1.5), encoded by HMPREF1169_RS11420 or (HMPREF1169_RS18435 or WP_005355747.1). MetaNetX MNXR94217.
- 2-Acyl-sn-glycero-3-phosphoethanolamine (n-C14:0) + H2O -> sn-Glycero-3-phosphoethanolamine + H+ + tetradecanoate (n-C14:0) in the cytosol. Lysophospholipase L2 (2-acylglycerophosphoethanolamine, n-C14:0) (EC 3.1.1.5), encoded by HMPREF1169_RS11420 or (WP_005355747.1 or HMPREF1169_RS18435). MetaNetX MNXR3312.
- 2-Acyl-sn-glycero-3-phosphoethanolamine (n-C14:1) + H2O -> sn-Glycero-3-phosphoethanolamine + H+ + tetradecenoate (n-C14:1) in the cytosol. Lysophospholipase L2 (2-acylglycerophosphoethanolamine, n-C14:1) (EC 3.1.1.5), encoded by HMPREF1169_RS11420 or (WP_005355747.1 or HMPREF1169_RS18435). MetaNetX MNXR94218.
- 2-Acyl-sn-glycero-3-phosphoethanolamine (n-C16:0) + H2O -> sn-Glycero-3-phosphoethanolamine + H+ + Hexadecanoate (n-C16:0) in the cytosol. Lysophospholipase L2 (2-acylglycerophosphoethanolamine, n-C16:0) (EC 3.1.1.5), encoded by HMPREF1169_RS11420 or (HMPREF1169_RS18435 or WP_005355747.1). MetaNetX MNXR69370.
- 2-Acyl-sn-glycero-3-phosphoethanolamine (n-C16:1) + H2O -> sn-Glycero-3-phosphoethanolamine + H+ + Hexadecenoate (n-C16:1) in the cytosol. Lysophospholipase L2 (2-acylglycerophosphoethanolamine, n-C16:1) (EC 3.1.1.5), encoded by HMPREF1169_RS11420 or (HMPREF1169_RS18435 or WP_005355747.1). MetaNetX MNXR94219.
- 2-Acyl-sn-glycero-3-phosphoethanolamine (n-C18:0) + H2O -> sn-Glycero-3-phosphoethanolamine + H+ + octadecanoate (n-C18:0) in the cytosol. Lysophospholipase L2 (2-acylglycerophosphoethanolamine, n-C18:0) (EC 3.1.1.5), encoded by HMPREF1169_RS11420 or (WP_005355747.1 or HMPREF1169_RS18435). MetaNetX MNXR69371.
- 2-Acyl-sn-glycero-3-phosphoethanolamine (n-C18:1) + H2O -> sn-Glycero-3-phosphoethanolamine + H+ + octadecenoate (n-C18:1) in the cytosol. Lysophospholipase L2 (2-acylglycerophosphoethanolamine, n-C18:1) (EC 3.1.1.5), encoded by HMPREF1169_RS11420 or (WP_005355747.1 or HMPREF1169_RS18435). MetaNetX MNXR94220.
- 2-Acyl-sn-glycero-3-phosphoglycerol (n-C12:0) + H2O -> laurate + Glycerophosphoglycerol + H+ in the cytosol. Lysophospholipase L2 (2-acylglycerophosphoglycerol, n-C12:0) (EC 3.1.1.5), encoded by HMPREF1169_RS11420 or (WP_005355747.1 or HMPREF1169_RS18435). MetaNetX MNXR94221.
- 2-Acyl-sn-glycero-3-phosphoglycerol (n-C14:0) + H2O -> Glycerophosphoglycerol + H+ + tetradecanoate (n-C14:0) in the cytosol. Lysophospholipase L2 (2-acylglycerophosphoglycerol, n-C14:0) (EC 3.1.1.5), encoded by HMPREF1169_RS11420 or (HMPREF1169_RS18435 or WP_005355747.1). MetaNetX MNXR94222.
- 2-Acyl-sn-glycero-3-phosphoglycerol (n-C14:1) + H2O -> Glycerophosphoglycerol + H+ + tetradecenoate (n-C14:1) in the cytosol. Lysophospholipase L2 (2-acylglycerophosphoglycerol, n-C14:1) (EC 3.1.1.5), encoded by HMPREF1169_RS11420 or (HMPREF1169_RS18435 or WP_005355747.1). MetaNetX MNXR94223.
- 2-Acyl-sn-glycero-3-phosphoglycerol (n-C16:0) + H2O -> Glycerophosphoglycerol + H+ + Hexadecanoate (n-C16:0) in the cytosol. Lysophospholipase L2 (2-acylglycerophosphoglycerol, n-C16:0) (EC 3.1.1.5), encoded by HMPREF1169_RS11420 or (WP_005355747.1 or HMPREF1169_RS18435). MetaNetX MNXR94224.
- 2-Acyl-sn-glycero-3-phosphoglycerol (n-C16:1) + H2O -> Glycerophosphoglycerol + H+ + Hexadecenoate (n-C16:1) in the cytosol. Lysophospholipase L2 (2-acylglycerophosphoglycerol, n-C16:1) (EC 3.1.1.5), encoded by HMPREF1169_RS11420 or (HMPREF1169_RS18435 or WP_005355747.1). MetaNetX MNXR94225.
- 2-Acyl-sn-glycero-3-phosphoglycerol (n-C18:0) + H2O -> Glycerophosphoglycerol + H+ + octadecanoate (n-C18:0) in the cytosol. Lysophospholipase L2 (2-acylglycerophosphoglycerol, n-C18:0) (EC 3.1.1.5), encoded by HMPREF1169_RS11420 or (WP_005355747.1 or HMPREF1169_RS18435). MetaNetX MNXR94226.
- 2-Acyl-sn-glycero-3-phosphoglycerol (n-C18:1) + H2O -> Glycerophosphoglycerol + H+ + octadecenoate (n-C18:1) in the cytosol. Lysophospholipase L2 (2-acylglycerophosphoglycerol, n-C18:1) (EC 3.1.1.5), encoded by HMPREF1169_RS11420 or (WP_005355747.1 or HMPREF1169_RS18435). MetaNetX MNXR94227.
- N-methylethanolaminium phosphate(1-) + CTP + H+ <-> CDP-N-methylethanolamine + Diphosphate in the cytosol. CTP:N-methylethanolamine-phosphate cytidylyltransferase, encoded by HMPREF1169_RS14965 or WP_005354511.1.
- H2O + Serine phosphoethanolamine <-> O-phosphonatoethanaminium(1-) + H+ + L-serine in the cytosol. Serine-phosphoethanolamine ethanolaminephosphohydrolase, encoded by HMPREF1169_RS15995.
- CTP + O-phosphonatoethanaminium(1-) + H+ -> CDP-ethanolamine(1-) + Diphosphate in the cytosol. Phosphoethanolamine Cytidyltransferase (EC 2.7.7.14), encoded by HMPREF1169_RS14015. Rhea 24595; KEGG R02038; MetaNetX MNXR102498.
- 1-alkyl 2-acylglycerol + CDP-ethanolamine(1-) + H+ -> 1-alkyl 2-acylglycerol 3-phosphoethanolamine + CMP + H2O in the cytosol. Alkyl Acylglycerol Phosphoethanolamine Transferase, encoded by mraY or HMPREF1169_RS16860.

Subsystem: Glycerophospholipid metabolism